Carbon fixation in photosynthetic organisms in Ruminococcus sp. CAG:488 (metagenomic species pangenome msp_0498)
Subsystem of Gut microbiome atlas model msp_0498, a genome-scale metabolic model of Ruminococcus sp. CAG:488 (metagenomic species pangenome msp_0498). It holds 4 reactions.
The model file names no subsystems; reactions are grouped by the subsystem or pathway that their identifiers have in BiGG, VMH, KEGG or MetaCyc, so a group may be only a fragment of its pathway.

1. D-Ribulose 1,5-bisphosphate carboxy-lyase (dimerizing) (rxn00018), EC 4.1.1.39
   H2O + CO2 + D-Ribulose 1,5-bisphosphate → 2 H+ + 2 3-Phosphoglycerate  (cytosol)

2. D-Fructose 6-phosphate:D-glyceraldehyde-3-phosphate glycolaldehyde (rxn00785), EC 2.2.1.1
   D-fructose-6-phosphate + Glyceraldehyde3-phosphate ⇌ D-Xylulose5-phosphate + D-Erythrose4-phosphate  (cytosol)

3. Sedoheptulose 1,7-bisphosphate D-glyceraldehyde-3-phosphate-lyase (rxn01334), EC 4.1.2.13
   Sedoheptulose 1,7-bisphosphate ⇌ Glycerone-phosphate + D-Erythrose4-phosphate  (cytosol)

4. ATP:sedoheptulose 7-phosphate (rxn01344), EC 2.7.1.14
   ATP + Volemulose → ADP + Sedoheptulose7-phosphate  (cytosol)